Pentose phosphate pathway in an organism or community that the file does not name
Subsystem of SRR9219969.asm1 (Gibbons-Lab/2021_microbiome_course_data), a genome-scale metabolic model of an organism or community that the file does not name. It holds 15 reactions and 26 genes.
The model file names no subsystems; reactions are grouped by the subsystem or pathway that their identifiers have in BiGG, VMH, KEGG or MetaCyc, so a group may be only a fragment of its pathway.

reaction | equation | compartment | EC | gene rule | PMID
Glucose 6-phosphate dehydrogenase | D-Glucose 6-phosphate + NADP+ <-> 6-phospho-D-glucono-1,5-lactone + H+ + NADPH | cytosol | 1.1.1.363, 1.1.1.49 | k141_167_46 | -
6-phosphogluconolactonase | 6-phospho-D-glucono-1,5-lactone + H2O -> 6-Phospho-D-gluconate + H+ | cytosol | 3.1.1.31 | k141_160_101 or k141_167_46 or k141_57_215 | -
6-phosphogluconate dehydratase | 6-Phospho-D-gluconate -> 2-Dehydro-3-deoxy-D-gluconate 6-phosphate + H2O | cytosol | 4.2.1.12 | k141_101_7 or k141_167_47 or k141_95_65 | -
2-dehydro-3-deoxy-phosphogluconate aldolase | 2-Dehydro-3-deoxy-D-gluconate 6-phosphate -> Glyceraldehyde 3-phosphate + Pyruvate | cytosol | 4.1.2.14, 4.1.2.55 | k141_167_48 or k141_67_36 | -
Transaldolase | Glyceraldehyde 3-phosphate + Sedoheptulose 7-phosphate <-> D-Erythrose 4-phosphate + D-Fructose 6-phosphate | cytosol | 2.2.1.2 | k141_106_181 or k141_25_16 or k141_48_128 | -
Sedoheptulose 1,7-bisphosphate D-glyceraldehyde-3-phosphate-lyase | Sedoheptulose 1,7-bisphosphate <-> Dihydroxyacetone phosphate + D-Erythrose 4-phosphate | cytosol | 4.1.2.13 | k141_154_170 or k141_167_127 or k141_61_32 or k141_73_86 | -
Transketolase | D-Erythrose 4-phosphate + D-Xylulose 5-phosphate <-> D-Fructose 6-phosphate + Glyceraldehyde 3-phosphate | cytosol | 2.2.1.1 | k141_106_182 or k141_73_96 | -
Transketolase | Alpha-D-Ribose 5-phosphate + D-Xylulose 5-phosphate <-> Glyceraldehyde 3-phosphate + Sedoheptulose 7-phosphate | cytosol | 2.2.1.1 | k141_106_182 or k141_73_96 | -
Phosphofructokinase (s7p) | ATP + Sedoheptulose 7-phosphate -> ADP + H+ + Sedoheptulose 1,7-bisphosphate | cytosol | 2.7.1.11 | k141_108_68 | -
Sedoheptulose-bisphosphatase | H2O + Sedoheptulose 1,7-bisphosphate -> Phosphate + Sedoheptulose 7-phosphate | cytosol | 3.1.3.11, 3.1.3.37 | k141_108_77 | -
Phosphogluconate dehydrogenase | 6-Phospho-D-gluconate + NADP+ -> CO2 + NADPH + D-Ribulose 5-phosphate | cytosol | 1.1.1.351, 1.1.1.44 | k141_154_156 or k141_171_36 or k141_35_129 | -
Ribulose 5-phosphate 3-epimerase | D-Ribulose 5-phosphate <-> D-Xylulose 5-phosphate | cytosol | 5.1.3.1 | k141_68_43 | -
Ribose-5-phosphate isomerase | Alpha-D-Ribose 5-phosphate <-> D-Ribulose 5-phosphate | cytosol | 5.3.1.6 | k141_128_52 or k141_73_76 | -
Glucose 6 phosphate isomerase | D-Glucose 6-phosphate <-> Beta D glucose 6 phosphate | cytosol | 5.1.3.15, 5.3.1.9 | k141_128_114 | -
Beta-D-Glucose-6-phosphate NADP+ 1-oxoreductase | Beta D glucose 6 phosphate + NADP+ -> 6-phospho-D-glucono-1,5-lactone + H+ + NADPH | cytosol | 1.1.1.363, 1.1.1.49 | k141_167_46 | -

Genes: k141_167_48, k141_67_36, k141_101_7, k141_167_47, k141_95_65, k141_154_170, k141_167_127, k141_61_32, k141_73_86, k141_167_46, k141_128_114, k141_154_156, k141_171_36, k141_35_129, k141_108_68, k141_160_101, k141_57_215, k141_68_43, k141_128_52, k141_73_76, k141_108_77, k141_106_181, k141_25_16, k141_48_128, k141_106_182, k141_73_96